KBase model GCF_000196495.1: Pentose phosphate pathway
Organism: Aliivibrio salmonicida LFI1238
18 reactions and 18 genes.
The model file names no subsystems; reactions are grouped by the subsystem or pathway that their identifiers have in BiGG, VMH, KEGG or MetaCyc, so a group may be only a fragment of its pathway.

- NAD + beta-D-Glucose <=> NADH + H+ + Gluconolactone in the cytosol. beta-D-Glucose:NAD+ 1-oxoreductase (EC 1.1.1.118, 1.1.1.47), encoded by VSAL_RS07945.
- NADP + beta-D-Glucose <=> NADPH + H+ + Gluconolactone in the cytosol. beta-D-Glucose:NADP+ 1-oxoreductase (EC 1.1.1.119, 1.1.1.47), encoded by VSAL_RS07945.
- ATP + D-Ribose <=> ADP + H+ + ribose-5-phosphate in the cytosol. ATP:D-ribose 5-phosphotransferase (EC 2.7.1.15), encoded by VSAL_RS07350.
- ribose-5-phosphate <=> D-Ribulose5-phosphate in the cytosol. D-ribose-5-phosphate aldose-ketose-isomerase (EC 5.3.1.6), encoded by VSAL_RS13275.
- D-Ribulose5-phosphate <=> D-Xylulose5-phosphate in the cytosol. D-Ribulose-5-phosphate 3-epimerase (EC 5.1.3.1), encoded by VSAL_RS14290.
- Glyceraldehyde3-phosphate + Sedoheptulose7-phosphate <=> ribose-5-phosphate + D-Xylulose5-phosphate in the cytosol. Sedoheptulose-7-phosphate:D-glyceraldehyde-3-phosphate glycolaldehyde transferase (EC 2.2.1.1), encoded by VSAL_RS18795 and VSAL_RS03140.
- ATP + ribose-5-phosphate <=> AMP + H+ + PRPP in the cytosol. ATP:D-ribose-5-phosphate diphosphotransferase (EC 2.7.6.1), encoded by VSAL_RS04420.
- Ribose 1-phosphate <=> ribose-5-phosphate in the cytosol. D-Ribose 1,5-phosphomutase (EC 5.4.2.2, 5.4.2.7), encoded by VSAL_RS03475.
- deoxyribose-1-phosphate <=> deoxyribose-5-phosphate in the cytosol. 2-Deoxy-D-ribose 1-phosphate 1,5-phosphomutase (EC 5.4.2.7), encoded by VSAL_RS03475.
- deoxyribose-5-phosphate <=> Acetaldehyde + Glyceraldehyde3-phosphate in the cytosol. 2-deoxy-D-ribose-5-phosphate acetaldehyde-lyase (D-glyceraldehyde-3-phosphate-forming) (EC 4.1.2.4), encoded by VSAL_RS03465.
- 2-Keto-3-deoxy-6-phosphogluconate <=> Pyruvate + Glyceraldehyde3-phosphate in the cytosol. 2-dehydro-3-deoxy-D-gluconate-6-phosphate D-glyceraldehyde-3-phosphate-lyase (EC 4.1.2.-, 4.1.2.14), encoded by VSAL_RS15535 and VSAL_RS19495 and VSAL_RS00790.
- Glyceraldehyde3-phosphate + Sedoheptulose7-phosphate <=> D-fructose-6-phosphate + D-Erythrose4-phosphate in the cytosol. sedoheptulose-7-phosphate:D-glyceraldehyde-3-phosphate glyceronetransferase (EC 2.2.1.2), encoded by VSAL_RS18800.
- ADP + H+ + deoxyribose-5-phosphate <=> ATP + Thyminose in the cytosol. Deoxyribokinase (EC 2.7.1.15), encoded by VSAL_RS07350.
- ATP + GLCN <=> ADP + H+ + 6-Phospho-D-gluconate in the cytosol. ATP:D-Gluconate 6-phosphotransferase (EC 2.7.1.12), encoded by VSAL_RS19505.
- 6-Phospho-D-gluconate => H2O + 2-Keto-3-deoxy-6-phosphogluconate in the cytosol. 6-Phospho-D-gluconate hydro-lyase(2-dehydro-3-deoxy-6-phospho-D-gluconate-forming) (EC 4.2.1.12), encoded by VSAL_RS19510.
- NADP + 6-Phospho-D-gluconate => NADPH + CO2 + D-Ribulose5-phosphate in the cytosol. 6-Phospho-D-gluconate:NADP+ 2-oxidoreductase (decarboxylating) (EC 1.1.1.351, 1.1.1.44), encoded by VSAL_RS19600.
- NADP + beta-D-Glucose 6-phosphate <=> NADPH + H+ + 6-phospho-D-glucono-1-5-lactone in the cytosol. beta-D-Glucose-6-phosphate:NADP+ 1-oxoreductase (EC 1.1.1.49), encoded by VSAL_RS19610.
- H2O + 6-phospho-D-glucono-1-5-lactone => H+ + 6-Phospho-D-gluconate in the cytosol. 6-Phospho-D-glucono-1,5-lactone lactonohydrolase (EC 3.1.1.31), encoded by VSAL_RS19605.

Genes: VSAL_RS07945, VSAL_RS15535, VSAL_RS19495, VSAL_RS00790, VSAL_RS13275, VSAL_RS07350, VSAL_RS19510, VSAL_RS14290, VSAL_RS19605, VSAL_RS18800, VSAL_RS03475, VSAL_RS03465, VSAL_RS04420, VSAL_RS19600, VSAL_RS18795, VSAL_RS03140, VSAL_RS19505, VSAL_RS19610